# Chlorocyclohexane and chlorobenzene degradation - Shewanella baltica OS117
KEGG pathway sbs00361
Organism: Shewanella baltica OS117 (Prokaryotes > Bacteria > other Gammaproteobacteria > Shewanella)
The steps and any description are KEGG's general ones. This genome's genes are matched to them by orthology.
Only part of this genome's gene assignments is listed here.
Class: Metabolism > Xenobiotics biodegradation and metabolism

## Reactions
2,5-Dichloro-carboxymethylenebut-2-en-4-olide => 2,5-Dichloro-4-oxohex-2-enedioate. 2,5-Dichloro-carboxymethylenebut-2-en-4-olide + H2O <=> 2,5-Dichloro-4-oxohex-2-enedioate (R06835, EC 3.1.1.45). Catalysed by carboxymethylenebutenolidase: Sbal117_0953, Sbal117_3517.
cis-2-Chloro-4-carboxymethylenebut-2-en-1,4-olide => 2-Chloromaleylacetate. cis-2-Chloro-4-carboxymethylenebut-2-en-1,4-olide + H2O <=> 2-Chloromaleylacetate (R05511, EC 3.1.1.45). Catalysed by carboxymethylenebutenolidase: Sbal117_0953, Sbal117_3517.
trans-4-Carboxymethylenebut-2-en-4-olide => 2-Maleylacetate. trans-4-Carboxymethylenebut-2-en-4-olide + H2O <=> 2-Maleylacetate (R06838, EC 3.1.1.45). Catalysed by carboxymethylenebutenolidase: Sbal117_0953, Sbal117_3517.
cis-4-Carboxymethylenebut-2-en-4-olide => 2-Maleylacetate. cis-4-Carboxymethylenebut-2-en-4-olide + H2O <=> 2-Maleylacetate (R03893, EC 3.1.1.45). Catalysed by carboxymethylenebutenolidase: Sbal117_0953, Sbal117_3517.
Protoanemonin => cis-Acetylacrylate. Protoanemonin + H2O <=> cis-Acetylacrylate (R05510, EC 3.1.1.45). Catalysed by carboxymethylenebutenolidase: Sbal117_0953, Sbal117_3517.
2,3,5-Trichlorodienelactone => 2,3,5-Trichloromaleylacetate. 2,3,5-Trichlorodienelactone + H2O <=> 2,3,5-Trichloromaleylacetate (R09136, EC 3.1.1.45). Catalysed by carboxymethylenebutenolidase: Sbal117_0953, Sbal117_3517.
